Reactions with no subsystem in Komagataella phaffii GS115 (part 67 of 115)
Subsystem of modelPP_hLF (edkerk/pcSecYeastSpecies), a genome-scale metabolic model of Komagataella phaffii GS115. It holds 18092 reactions and 849 genes.

13650. PAS_chr3_0741_ERNG_NG_OSTC_complex ER N-glycosylation
   3 (Glc)3(GlcNAc)2(Man)9(PP-Dol)1 + PAS_chr3_0741 -> 3 Dolichyl phosphate + PAS_chr3_0741_G3M9  (endoplasmic reticulum)

13651. PAS_chr3_0741_ERNG_FLI_NG_Cwh41p_complex ER Glycan trimming I
   3 H2O + PAS_chr3_0741_G3M9 -> 3 D-Glucose + PAS_chr3_0741_G2M9  (endoplasmic reticulum)

13652. PAS_chr3_0741_ERNG_FLII_NG_Rot2p_complex ER Glycan trimming II
   3 H2O + PAS_chr3_0741_G2M9 -> 3 D-Glucose + PAS_chr3_0741_G1M9  (endoplasmic reticulum)

13653. PAS_chr3_0741_ERNG_FLIII_NG_Rot2p_complex ER Glycan trimming III
   3 H2O + PAS_chr3_0741_G1M9 -> 3 D-Glucose + PAS_chr3_0741_M9  (endoplasmic reticulum)

13654. PAS_chr3_0741_ERNG_FLIV_NG_Mns1p_complex ER demanosylation I
   3 H2O + PAS_chr3_0741_M9 -> 3 D-Mannose + PAS_chr3_0741_M8  (endoplasmic reticulum)

13655. PAS_chr3_0741_M8_COPII_TransM_ERGL1B_sec_Sec12p_Sar1p_Sec23p_Sec24p_Bet1p_Bos1p_complex Pre budding complex forming for soluble proteins
   H2O + GTP + PAS_chr3_0741_M8 -> Phosphate + H+ + GDP + PAS_chr3_0741_M8_COP_coated  (endoplasmic reticulum)

13656. PAS_chr3_0741_M8_COPII_TransM_ERGL1B_sec_Sec12p_Sar1p_Shl23p_Lst1p_Bet1p_Bos1p_complex Pre budding complex forming for soluble proteins
   H2O + GTP + PAS_chr3_0741_M8 -> Phosphate + H+ + GDP + PAS_chr3_0741_M8_COP_coated  (endoplasmic reticulum)

13657. PAS chr3 0741 M9 ERAD misfold sec Kar2p complex
   12 ATP + 12 H2O + PAS_chr3_0741_M9 -> 12 ADP + 12 Phosphate + 12 H+ + PAS_chr3_0741_M9_misf  (endoplasmic reticulum)

13658. PAS chr3 0741 M9 ERAD2B
   PAS_chr3_0741_M9_misf -> PAS_chr3_0741_M9_misf_G1  (endoplasmic reticulum)

13659. PAS_chr3_0741_M9_ER demanosylation_s_ERAD3A_sec_Mns1p_complex
   3 H2O + PAS_chr3_0741_M9_misf_G1 -> 3 D-Mannose + PAS_chr3_0741_M9_misf_G2  (endoplasmic reticulum)

13660. PAS_chr3_0741_M9_ERNG_FL_NG_Htm1p_Pdi1P complex ER demanosylation
   3 H2O + PAS_chr3_0741_M9_misf_G2 -> 3 D-Mannose + PAS_chr3_0741_M9_misf_G3  (endoplasmic reticulum)

13661. PAS chr3 0741 M9 GPImisfoldII
   PAS_chr3_0741_M9_misf_G3 -> PAS_chr3_0741_M9_misf_G4  (endoplasmic reticulum)

13662. PAS chr3 0741 M9 sec Ubc6p Ubc7p Hrd1p Hrd3p Der1p complex
   PAS_chr3_0741_M9_misf_G4 -> PAS_chr3_0741_M9_misf_G5  (endoplasmic reticulum)

13663. PAS chr3 0741 M9 ERADM2 sec Ubc6p Ubc7p Doa10p complex
   PAS_chr3_0741_M9_misf_G4 -> PAS_chr3_0741_M9_misf_G5  (endoplasmic reticulum)

13664. PAS chr3 0741 M9 cycle accumulation
   PAS_chr3_0741_M9_misf -> PAS_chr3_0741_M9_misf2  (endoplasmic reticulum)

13665. PAS chr3 0741 M9 cycle accumulation sec acc kar2p complex
   120 ATP + 120 H2O + PAS_chr3_0741_M9_misf2 -> 120 ADP + 120 Phosphate + 120 H+ + PAS_chr3_0741_M9_misfolding_acc  (endoplasmic reticulum)

13666. PAS_chr3_0743 folding into c
   PAS_chr3_0743_peptide -> PAS_chr3_0743_folding  (cytoplasm)

13667. PAS_chr3_0743 Misfolding
   PAS_chr3_0743_folding -> PAS_chr3_0743_misfolding  (cytoplasm)

13668. PAS_chr3_0743 Misfolding
   PAS_chr3_0743_misfolding -> PAS_chr3_0743_subunit  (cytoplasm)

13669. r_PAS_chr3_0743_subunit_degradation
   382 H2O + 382 ATP + PAS_chr3_0743_subunit -> 382 H+ + 382 Phosphate + 8 L-Glutamine + 19 L-Glutamate + 382 ADP + 3 L-Methionine + 24 L-Serine + 27 L-Alanine + 17 L-Aspartate + 21 Glycine + 14 L-Asparagine + 12 L-Arginine + L-Tryptophan + 14 L-Phenylalanine + 19 L-Lysine + 10 L-Tyrosine + 13 L-Threonine + 3 L-Cysteine + 22 L-Leucine + 7 L-Histidine + 21 L-Valine + 14 L-Proline + 26 L-Isoleucine  (cytoplasm)

13670. PAS_chr3_0744 folding into c
   PAS_chr3_0744_peptide -> PAS_chr3_0744_folding  (cytoplasm)

13671. PAS_chr3_0744 Misfolding
   PAS_chr3_0744_folding -> PAS_chr3_0744_misfolding  (cytoplasm)

13672. PAS_chr3_0744 Misfolding
   PAS_chr3_0744_misfolding -> PAS_chr3_0744_subunit  (cytoplasm)

13673. r_PAS_chr3_0744_subunit_degradation
   414 H2O + 414 ATP + PAS_chr3_0744_subunit -> 414 H+ + 414 Phosphate + 11 L-Glutamine + 20 L-Glutamate + 414 ADP + 2 L-Methionine + 17 L-Serine + 23 L-Alanine + 22 L-Aspartate + 21 Glycine + 17 L-Asparagine + 15 L-Arginine + 5 L-Tryptophan + 15 L-Phenylalanine + 21 L-Lysine + 13 L-Tyrosine + 9 L-Threonine + L-Cysteine + 44 L-Leucine + 9 L-Histidine + 21 L-Valine + 15 L-Proline + 19 L-Isoleucine  (cytoplasm)

13674. PAS_chr3_0745_Post_translation_PSTA_sec_RAC_complex
   PAS_chr3_0745_peptide -> PAS_chr3_0745_translocate_1  (cytoplasm)

13675. PAS_chr3_0745_Post_translation_PSTA_sec_Ssa1_Ydj1_Snl1_complex
   H2O + ATP + PAS_chr3_0745_translocate_1 -> H+ + Phosphate + ADP + PAS_chr3_0745_translocate_2  (cytoplasm)

13676. PAS_chr3_0745_Post_translation_PSTA_sec_SEC61SEC63C_complex
   PAS_chr3_0745_translocate_2 -> PAS_chr3_0745_translocate_3  (cytoplasm)

13677. PAS_chr3_0754 folding into c
   PAS_chr3_0754_peptide -> PAS_chr3_0754_folding  (cytoplasm)

13678. PAS_chr3_0754 Misfolding
   PAS_chr3_0754_folding -> PAS_chr3_0754_misfolding  (cytoplasm)

13679. PAS_chr3_0754 Misfolding
   PAS_chr3_0754_misfolding -> PAS_chr3_0754_subunit  (cytoplasm)

13680. r_PAS_chr3_0754_subunit_degradation
   1393 H2O + 1393 ATP + PAS_chr3_0754_subunit -> 1393 H+ + 1393 Phosphate + 42 L-Glutamine + 91 L-Glutamate + 1393 ADP + 15 L-Methionine + 67 L-Serine + 77 L-Alanine + 61 L-Aspartate + 61 Glycine + 43 L-Asparagine + 42 L-Arginine + 22 L-Tryptophan + 44 L-Phenylalanine + 103 L-Lysine + 38 L-Tyrosine + 57 L-Threonine + 11 L-Cysteine + 93 L-Leucine + 19 L-Histidine + 63 L-Valine + 54 L-Proline + 70 L-Isoleucine  (cytoplasm)

13681. PAS_chr3_0756_Post_translation_PSTA_sec_RAC_complex
   PAS_chr3_0756_peptide -> PAS_chr3_0756_translocate_1  (cytoplasm)

13682. PAS_chr3_0756_Post_translation_PSTA_sec_Ssa1_Ydj1_Snl1_complex
   H2O + ATP + PAS_chr3_0756_translocate_1 -> H+ + Phosphate + ADP + PAS_chr3_0756_translocate_2  (cytoplasm)

13683. PAS_chr3_0756_Post_translation_PSTA_sec_SEC61SEC63C_complex
   PAS_chr3_0756_translocate_2 -> PAS_chr3_0756_translocate_3  (cytoplasm)

13684. PAS_chr3_0756_ERNG_NG_OSTC_complex ER N-glycosylation
   (Glc)3(GlcNAc)2(Man)9(PP-Dol)1 + PAS_chr3_0756 -> Dolichyl phosphate + PAS_chr3_0756_G3M9  (endoplasmic reticulum)

13685. PAS_chr3_0756_ERNG_FLI_NG_Cwh41p_complex ER Glycan trimming I
   H2O + PAS_chr3_0756_G3M9 -> D-Glucose + PAS_chr3_0756_G2M9  (endoplasmic reticulum)

13686. PAS_chr3_0756_ERNG_FLII_NG_Rot2p_complex ER Glycan trimming II
   H2O + PAS_chr3_0756_G2M9 -> D-Glucose + PAS_chr3_0756_G1M9  (endoplasmic reticulum)

13687. PAS_chr3_0756_ERNG_FLIII_NG_Rot2p_complex ER Glycan trimming III
   H2O + PAS_chr3_0756_G1M9 -> D-Glucose + PAS_chr3_0756_M9  (endoplasmic reticulum)

13688. PAS_chr3_0756_ERNG_FLIV_NG_Mns1p_complex ER demanosylation I
   H2O + PAS_chr3_0756_M9 -> D-Mannose + PAS_chr3_0756_M8  (endoplasmic reticulum)

13689. PAS_chr3_0756_M8_COPII_TransM_ERGL1B_sec_Sec12p_Sar1p_Sec23p_Sec24p_Bet1p_Bos1p_complex Pre budding complex forming for soluble proteins
   H2O + GTP + PAS_chr3_0756_M8 -> Phosphate + H+ + GDP + PAS_chr3_0756_M8_COP_coated  (endoplasmic reticulum)

13690. PAS_chr3_0756_M8_COPII_TransM_ERGL1B_sec_Sec12p_Sar1p_Shl23p_Lst1p_Bet1p_Bos1p_complex Pre budding complex forming for soluble proteins
   H2O + GTP + PAS_chr3_0756_M8 -> Phosphate + H+ + GDP + PAS_chr3_0756_M8_COP_coated  (endoplasmic reticulum)

13691. PAS chr3 0756 M9 ERAD misfold sec Kar2p complex
   8 ATP + 8 H2O + PAS_chr3_0756_M9 -> 8 ADP + 8 Phosphate + 8 H+ + PAS_chr3_0756_M9_misf  (endoplasmic reticulum)

13692. PAS chr3 0756 M9 ERAD2B
   PAS_chr3_0756_M9_misf -> PAS_chr3_0756_M9_misf_G1  (endoplasmic reticulum)

13693. PAS_chr3_0756_M9_ER demanosylation_s_ERAD3A_sec_Mns1p_complex
   H2O + PAS_chr3_0756_M9_misf_G1 -> D-Mannose + PAS_chr3_0756_M9_misf_G2  (endoplasmic reticulum)

13694. PAS_chr3_0756_M9_ERNG_FL_NG_Htm1p_Pdi1P complex ER demanosylation
   H2O + PAS_chr3_0756_M9_misf_G2 -> D-Mannose + PAS_chr3_0756_M9_misf_G3  (endoplasmic reticulum)

13695. PAS chr3 0756 M9 GPImisfoldII
   PAS_chr3_0756_M9_misf_G3 -> PAS_chr3_0756_M9_misf_G4  (endoplasmic reticulum)

13696. PAS_chr3_0756_M9_Survaliancecplx formation of misfoled protein_Yos9p_Hrd3p_Hrd1p_Usa1p_Der1p
   PAS_chr3_0756_M9_misf_G4 -> PAS_chr3_0756_M9_misf_G5  (endoplasmic reticulum)

13697. PAS chr3 0756 M9 cycle accumulation
   PAS_chr3_0756_M9_misf -> PAS_chr3_0756_M9_misf2  (endoplasmic reticulum)

13698. PAS chr3 0756 M9 cycle accumulation sec acc kar2p complex
   80 ATP + 80 H2O + PAS_chr3_0756_M9_misf2 -> 80 ADP + 80 Phosphate + 80 H+ + PAS_chr3_0756_M9_misfolding_acc  (endoplasmic reticulum)

13699. PAS_chr3_0761 folding into c
   PAS_chr3_0761_peptide -> PAS_chr3_0761_folding  (cytoplasm)

13700. PAS_chr3_0761 Misfolding
   PAS_chr3_0761_folding -> PAS_chr3_0761_misfolding  (cytoplasm)

13701. PAS_chr3_0761 Misfolding
   PAS_chr3_0761_misfolding -> PAS_chr3_0761_subunit  (cytoplasm)

13702. r_PAS_chr3_0761_subunit_degradation
   1017 H2O + 1017 ATP + PAS_chr3_0761_subunit -> 1017 H+ + 1017 Phosphate + 30 L-Glutamine + 48 L-Glutamate + 1017 ADP + 7 L-Methionine + 81 L-Serine + 55 L-Alanine + 43 L-Aspartate + 33 Glycine + 39 L-Asparagine + 40 L-Arginine + 8 L-Tryptophan + 28 L-Phenylalanine + 58 L-Lysine + 24 L-Tyrosine + 52 L-Threonine + 9 L-Cysteine + 73 L-Leucine + 16 L-Histidine + 52 L-Valine + 34 L-Proline + 54 L-Isoleucine  (cytoplasm)

13703. PAS_chr3_0763_Post_translation_PSTA_sec_RAC_complex
   PAS_chr3_0763_peptide -> PAS_chr3_0763_translocate_1  (cytoplasm)

13704. PAS_chr3_0763_Post_translation_PSTA_sec_Ssa1_Ydj1_Snl1_complex
   H2O + ATP + PAS_chr3_0763_translocate_1 -> H+ + Phosphate + ADP + PAS_chr3_0763_translocate_2  (cytoplasm)

13705. PAS_chr3_0763_Post_translation_PSTA_sec_SEC61SEC63C_complex
   PAS_chr3_0763_translocate_2 -> PAS_chr3_0763_translocate_3  (cytoplasm)

13706. PAS_chr3_0769_Post_translation_PSTA_sec_RAC_complex
   PAS_chr3_0769_peptide -> PAS_chr3_0769_translocate_1  (cytoplasm)

13707. PAS_chr3_0769_Post_translation_PSTA_sec_Ssa1_Ydj1_Snl1_complex
   H2O + ATP + PAS_chr3_0769_translocate_1 -> H+ + Phosphate + ADP + PAS_chr3_0769_translocate_2  (cytoplasm)

13708. PAS_chr3_0769_Post_translation_PSTA_sec_SEC61SEC63C_complex
   PAS_chr3_0769_translocate_2 -> PAS_chr3_0769_translocate_3  (cytoplasm)

13709. PAS_chr3_0769_OG_EROG_Pmt2p_Pmt5p_Pmt1p_Pmt6p_Pmt4p_complex ER O-glycosylation
   3 Dolichyl phosphate D-mannose + PAS_chr3_0769 -> 3 Dolichyl phosphate + PAS_chr3_0769_OG_M1  (endoplasmic reticulum)

13710. PAS_chr3_0769_OG_M1_ERNG_NG_OSTC_complex ER N-glycosylation
   (Glc)3(GlcNAc)2(Man)9(PP-Dol)1 + PAS_chr3_0769_OG_M1 -> Dolichyl phosphate + PAS_chr3_0769_OG_M1_G3M9  (endoplasmic reticulum)

13711. PAS_chr3_0769_OG_M1_ERNG_FLI_NG_Cwh41p_complex ER Glycan trimming I
   H2O + PAS_chr3_0769_OG_M1_G3M9 -> D-Glucose + PAS_chr3_0769_OG_M1_G2M9  (endoplasmic reticulum)

13712. PAS_chr3_0769_OG_M1_ERNG_FLII_NG_Rot2p_complex ER Glycan trimming II
   H2O + PAS_chr3_0769_OG_M1_G2M9 -> D-Glucose + PAS_chr3_0769_OG_M1_G1M9  (endoplasmic reticulum)

13713. PAS_chr3_0769_OG_M1_ERNG_FLIII_NG_Rot2p_complex ER Glycan trimming III
   H2O + PAS_chr3_0769_OG_M1_G1M9 -> D-Glucose + PAS_chr3_0769_OG_M1_M9  (endoplasmic reticulum)

13714. PAS_chr3_0769_OG_M1_ERNG_FLIV_NG_Mns1p_complex ER demanosylation I
   H2O + PAS_chr3_0769_OG_M1_M9 -> D-Mannose + PAS_chr3_0769_OG_M1_M8  (endoplasmic reticulum)

13715. PAS_chr3_0769_OG_M1_M8_s_COPII_normal_ERGL1A_sec_Sec12p_Sar1p_Sec23p_Sec24p_Erv29p_Bet1p_Bos1p_complex Pre budding complex forming for soluble proteins
   H2O + GTP + PAS_chr3_0769_OG_M1_M8 -> Phosphate + H+ + GDP + PAS_chr3_0769_OG_M1_M8_COP_coated  (endoplasmic reticulum)

13716. PAS_chr3_0769_OG_M1_M8_s_COPII_normal_ERGL1A_sec_Sec12p_Sar1p_Shl23p_Lst1p_Erv29p_Bet1p_Bos1p_complex Pre budding complex forming for soluble proteins
   H2O + GTP + PAS_chr3_0769_OG_M1_M8 -> Phosphate + H+ + GDP + PAS_chr3_0769_OG_M1_M8_COP_coated  (endoplasmic reticulum)

13717. PAS chr3 0769 OG M1 M9 ERAD misfold sec Kar2p complex
   8 ATP + 8 H2O + PAS_chr3_0769_OG_M1_M9 -> 8 ADP + 8 Phosphate + 8 H+ + PAS_chr3_0769_OG_M1_M9_misf  (endoplasmic reticulum)

13718. PAS chr3 0769 OG M1 M9 ERAD2B
   PAS_chr3_0769_OG_M1_M9_misf -> PAS_chr3_0769_OG_M1_M9_misf_G1  (endoplasmic reticulum)

13719. PAS_chr3_0769_OG_M1_M9_ER demanosylation_s_ERAD3A_sec_Mns1p_complex
   H2O + PAS_chr3_0769_OG_M1_M9_misf_G1 -> D-Mannose + PAS_chr3_0769_OG_M1_M9_misf_G2  (endoplasmic reticulum)

13720. PAS_chr3_0769_OG_M1_M9_ERNG_FL_NG_Htm1p_Pdi1P complex ER demanosylation
   H2O + PAS_chr3_0769_OG_M1_M9_misf_G2 -> D-Mannose + PAS_chr3_0769_OG_M1_M9_misf_G3  (endoplasmic reticulum)

13721. PAS chr3 0769 OG M1 M9 GPImisfoldII
   PAS_chr3_0769_OG_M1_M9_misf_G3 -> PAS_chr3_0769_OG_M1_M9_misf_G4  (endoplasmic reticulum)

13722. PAS_chr3_0769_OG_M1_M9_Survaliancecplx formation of misfoled protein_Yos9p_Hrd3p_Hrd1p_Usa1p_Der1p
   PAS_chr3_0769_OG_M1_M9_misf_G4 -> PAS_chr3_0769_OG_M1_M9_misf_G5  (endoplasmic reticulum)

13723. PAS chr3 0769 OG M1 M9 cycle accumulation
   PAS_chr3_0769_OG_M1_M9_misf -> PAS_chr3_0769_OG_M1_M9_misf2  (endoplasmic reticulum)

13724. PAS chr3 0769 OG M1 M9 cycle accumulation sec acc kar2p complex
   80 ATP + 80 H2O + PAS_chr3_0769_OG_M1_M9_misf2 -> 80 ADP + 80 Phosphate + 80 H+ + PAS_chr3_0769_OG_M1_M9_misfolding_acc  (endoplasmic reticulum)

13725. PAS_chr3_0770 folding into c
   PAS_chr3_0770_peptide -> PAS_chr3_0770_folding  (cytoplasm)

13726. PAS_chr3_0770 Misfolding
   PAS_chr3_0770_folding -> PAS_chr3_0770_misfolding  (cytoplasm)

13727. PAS_chr3_0770 Misfolding
   PAS_chr3_0770_misfolding -> PAS_chr3_0770_subunit  (cytoplasm)

13728. r_PAS_chr3_0770_subunit_degradation
   1021 H2O + 1021 ATP + PAS_chr3_0770_subunit -> 1021 H+ + 1021 Phosphate + 24 L-Glutamine + 44 L-Glutamate + 1021 ADP + 21 L-Methionine + 33 L-Serine + 65 L-Alanine + 52 L-Aspartate + 84 Glycine + 39 L-Asparagine + 23 L-Arginine + 5 L-Tryptophan + 29 L-Phenylalanine + 54 L-Lysine + 20 L-Tyrosine + 49 L-Threonine + 5 L-Cysteine + 63 L-Leucine + 12 L-Histidine + 71 L-Valine + 39 L-Proline + 55 L-Isoleucine  (cytoplasm)

13729. PAS_chr3_0781 folding into c
   PAS_chr3_0781_peptide -> PAS_chr3_0781_folding  (cytoplasm)

13730. PAS_chr3_0781 Misfolding
   PAS_chr3_0781_folding -> PAS_chr3_0781_misfolding  (cytoplasm)

13731. PAS_chr3_0781 Misfolding
   PAS_chr3_0781_misfolding -> PAS_chr3_0781_subunit  (cytoplasm)

13732. r_PAS_chr3_0781_subunit_degradation
   913 H2O + 913 ATP + PAS_chr3_0781_subunit -> 913 H+ + 913 Phosphate + 14 L-Glutamine + 46 L-Glutamate + 913 ADP + 14 L-Methionine + 46 L-Serine + 45 L-Alanine + 47 L-Aspartate + 43 Glycine + 45 L-Asparagine + 46 L-Arginine + 8 L-Tryptophan + 31 L-Phenylalanine + 34 L-Lysine + 29 L-Tyrosine + 36 L-Threonine + 9 L-Cysteine + 69 L-Leucine + 21 L-Histidine + 45 L-Valine + 31 L-Proline + 45 L-Isoleucine  (cytoplasm)

13733. PAS_chr3_0783 folding into c
   PAS_chr3_0783_peptide -> PAS_chr3_0783_folding  (cytoplasm)

13734. PAS_chr3_0783 Misfolding
   PAS_chr3_0783_folding -> PAS_chr3_0783_misfolding  (cytoplasm)

13735. PAS_chr3_0783 Misfolding
   PAS_chr3_0783_misfolding -> PAS_chr3_0783_subunit  (cytoplasm)

13736. r_PAS_chr3_0783_subunit_degradation
   334 H2O + 334 ATP + PAS_chr3_0783_subunit -> 334 H+ + 334 Phosphate + 3 L-Glutamine + 16 L-Glutamate + 334 ADP + 8 L-Methionine + 20 L-Serine + 13 L-Alanine + 17 L-Aspartate + 18 Glycine + 15 L-Asparagine + 4 L-Arginine + 3 L-Tryptophan + 12 L-Phenylalanine + 21 L-Lysine + 7 L-Tyrosine + 23 L-Threonine + 3 L-Cysteine + 21 L-Leucine + 11 L-Histidine + 16 L-Valine + 15 L-Proline + 12 L-Isoleucine  (cytoplasm)

13737. PAS_chr3_0788 folding into c
   PAS_chr3_0788_peptide -> PAS_chr3_0788_folding  (cytoplasm)

13738. PAS_chr3_0788 Misfolding
   PAS_chr3_0788_folding -> PAS_chr3_0788_misfolding  (cytoplasm)

13739. PAS_chr3_0788 Misfolding
   PAS_chr3_0788_misfolding -> PAS_chr3_0788_subunit  (cytoplasm)

13740. r_PAS_chr3_0788_subunit_degradation
   291 H2O + 291 ATP + PAS_chr3_0788_subunit -> 291 H+ + 291 Phosphate + 5 L-Glutamine + 12 L-Glutamate + 291 ADP + 7 L-Methionine + 20 L-Serine + 24 L-Alanine + 16 L-Aspartate + 20 Glycine + 5 L-Asparagine + 9 L-Arginine + L-Tryptophan + 10 L-Phenylalanine + 13 L-Lysine + 2 L-Tyrosine + 9 L-Threonine + 3 L-Cysteine + 20 L-Leucine + 14 L-Histidine + 12 L-Valine + 5 L-Proline + 18 L-Isoleucine  (cytoplasm)

13741. PAS_chr3_0821_Post_translation_PSTA_sec_RAC_complex
   PAS_chr3_0821_peptide -> PAS_chr3_0821_translocate_1  (cytoplasm)

13742. PAS_chr3_0821_Post_translation_PSTA_sec_Ssa1_Ydj1_Snl1_complex
   H2O + ATP + PAS_chr3_0821_translocate_1 -> H+ + Phosphate + ADP + PAS_chr3_0821_translocate_2  (cytoplasm)

13743. PAS_chr3_0821_Post_translation_PSTA_sec_SEC61SEC63C_complex
   PAS_chr3_0821_translocate_2 -> PAS_chr3_0821_translocate_3  (cytoplasm)

13744. PAS_chr3_0822_Post_translation_PSTA_sec_RAC_complex
   PAS_chr3_0822_peptide -> PAS_chr3_0822_translocate_1  (cytoplasm)

13745. PAS_chr3_0822_Post_translation_PSTA_sec_Ssa1_Ydj1_Snl1_complex
   H2O + ATP + PAS_chr3_0822_translocate_1 -> H+ + Phosphate + ADP + PAS_chr3_0822_translocate_2  (cytoplasm)

13746. PAS_chr3_0822_Post_translation_PSTA_sec_SEC61SEC63C_complex
   PAS_chr3_0822_translocate_2 -> PAS_chr3_0822_translocate_3  (cytoplasm)

13747. PAS_chr3_0822_ERNG_NG_OSTC_complex ER N-glycosylation
   3 (Glc)3(GlcNAc)2(Man)9(PP-Dol)1 + PAS_chr3_0822 -> 3 Dolichyl phosphate + PAS_chr3_0822_G3M9  (endoplasmic reticulum)

13748. PAS_chr3_0822_ERNG_FLI_NG_Cwh41p_complex ER Glycan trimming I
   3 H2O + PAS_chr3_0822_G3M9 -> 3 D-Glucose + PAS_chr3_0822_G2M9  (endoplasmic reticulum)

13749. PAS_chr3_0822_ERNG_FLII_NG_Rot2p_complex ER Glycan trimming II
   3 H2O + PAS_chr3_0822_G2M9 -> 3 D-Glucose + PAS_chr3_0822_G1M9  (endoplasmic reticulum)

13750. PAS_chr3_0822_ERNG_FLIII_NG_Rot2p_complex ER Glycan trimming III
   3 H2O + PAS_chr3_0822_G1M9 -> 3 D-Glucose + PAS_chr3_0822_M9  (endoplasmic reticulum)

13751. PAS_chr3_0822_ERNG_FLIV_NG_Mns1p_complex ER demanosylation I
   3 H2O + PAS_chr3_0822_M9 -> 3 D-Mannose + PAS_chr3_0822_M8  (endoplasmic reticulum)

13752. PAS_chr3_0822_M8_COPII_TransM_ERGL1B_sec_Sec12p_Sar1p_Sec23p_Sec24p_Bet1p_Bos1p_complex Pre budding complex forming for soluble proteins
   H2O + GTP + PAS_chr3_0822_M8 -> Phosphate + H+ + GDP + PAS_chr3_0822_M8_COP_coated  (endoplasmic reticulum)

13753. PAS_chr3_0822_M8_COPII_TransM_ERGL1B_sec_Sec12p_Sar1p_Shl23p_Lst1p_Bet1p_Bos1p_complex Pre budding complex forming for soluble proteins
   H2O + GTP + PAS_chr3_0822_M8 -> Phosphate + H+ + GDP + PAS_chr3_0822_M8_COP_coated  (endoplasmic reticulum)

13754. PAS chr3 0822 M9 ERAD misfold sec Kar2p complex
   22 ATP + 22 H2O + PAS_chr3_0822_M9 -> 22 ADP + 22 Phosphate + 22 H+ + PAS_chr3_0822_M9_misf  (endoplasmic reticulum)

13755. PAS chr3 0822 M9 ERAD2B
   PAS_chr3_0822_M9_misf -> PAS_chr3_0822_M9_misf_G1  (endoplasmic reticulum)

13756. PAS_chr3_0822_M9_ER demanosylation_s_ERAD3A_sec_Mns1p_complex
   3 H2O + PAS_chr3_0822_M9_misf_G1 -> 3 D-Mannose + PAS_chr3_0822_M9_misf_G2  (endoplasmic reticulum)

13757. PAS_chr3_0822_M9_ERNG_FL_NG_Htm1p_Pdi1P complex ER demanosylation
   3 H2O + PAS_chr3_0822_M9_misf_G2 -> 3 D-Mannose + PAS_chr3_0822_M9_misf_G3  (endoplasmic reticulum)

13758. PAS chr3 0822 M9 GPImisfoldII
   PAS_chr3_0822_M9_misf_G3 -> PAS_chr3_0822_M9_misf_G4  (endoplasmic reticulum)

13759. PAS_chr3_0822_M9_Survaliancecplx formation of misfoled protein_Yos9p_Hrd3p_Hrd1p_Usa1p_Der1p
   PAS_chr3_0822_M9_misf_G4 -> PAS_chr3_0822_M9_misf_G5  (endoplasmic reticulum)

13760. PAS chr3 0822 M9 cycle accumulation
   PAS_chr3_0822_M9_misf -> PAS_chr3_0822_M9_misf2  (endoplasmic reticulum)

13761. PAS chr3 0822 M9 cycle accumulation sec acc kar2p complex
   220 ATP + 220 H2O + PAS_chr3_0822_M9_misf2 -> 220 ADP + 220 Phosphate + 220 H+ + PAS_chr3_0822_M9_misfolding_acc  (endoplasmic reticulum)

13762. PAS_chr3_0826 folding into c
   PAS_chr3_0826_peptide -> PAS_chr3_0826_folding  (cytoplasm)

13763. PAS_chr3_0826 Misfolding
   PAS_chr3_0826_folding -> PAS_chr3_0826_misfolding  (cytoplasm)

13764. PAS_chr3_0826 Misfolding
   PAS_chr3_0826_misfolding -> PAS_chr3_0826_subunit  (cytoplasm)

13765. r_PAS_chr3_0826_subunit_degradation
   322 H2O + 322 ATP + PAS_chr3_0826_subunit -> 322 H+ + 322 Phosphate + 8 L-Glutamine + 20 L-Glutamate + 322 ADP + 3 L-Methionine + 13 L-Serine + 24 L-Alanine + 20 L-Aspartate + 13 Glycine + 11 L-Asparagine + 14 L-Arginine + 5 L-Tryptophan + 4 L-Phenylalanine + 23 L-Lysine + 8 L-Tyrosine + 10 L-Threonine + 28 L-Leucine + 5 L-Histidine + 13 L-Valine + 12 L-Proline + 15 L-Isoleucine  (cytoplasm)

13766. PAS_chr3_0832 folding into c
   PAS_chr3_0832_peptide -> PAS_chr3_0832_folding  (cytoplasm)

13767. PAS_chr3_0832 Misfolding
   PAS_chr3_0832_folding -> PAS_chr3_0832_misfolding  (cytoplasm)

13768. PAS_chr3_0832 Misfolding
   PAS_chr3_0832_misfolding -> PAS_chr3_0832_subunit  (cytoplasm)

13769. r_PAS_chr3_0832_subunit_degradation
   919 H2O + 919 ATP + PAS_chr3_0832_subunit -> 919 H+ + 919 Phosphate + 28 L-Glutamine + 45 L-Glutamate + 919 ADP + 13 L-Methionine + 39 L-Serine + 61 L-Alanine + 36 L-Aspartate + 58 Glycine + 28 L-Asparagine + 34 L-Arginine + 9 L-Tryptophan + 30 L-Phenylalanine + 41 L-Lysine + 37 L-Tyrosine + 37 L-Threonine + 9 L-Cysteine + 57 L-Leucine + 19 L-Histidine + 52 L-Valine + 36 L-Proline + 39 L-Isoleucine  (cytoplasm)

13770. PAS_chr3_0834 folding into c
   PAS_chr3_0834_peptide -> PAS_chr3_0834_folding  (cytoplasm)

13771. PAS_chr3_0834 Misfolding
   PAS_chr3_0834_folding -> PAS_chr3_0834_misfolding  (cytoplasm)

13772. PAS_chr3_0834 Misfolding
   PAS_chr3_0834_misfolding -> PAS_chr3_0834_subunit  (cytoplasm)

13773. r_PAS_chr3_0834_subunit_degradation
   919 H2O + 919 ATP + PAS_chr3_0834_subunit -> 919 H+ + 919 Phosphate + 28 L-Glutamine + 49 L-Glutamate + 919 ADP + 12 L-Methionine + 39 L-Serine + 67 L-Alanine + 33 L-Aspartate + 59 Glycine + 31 L-Asparagine + 32 L-Arginine + 9 L-Tryptophan + 31 L-Phenylalanine + 40 L-Lysine + 37 L-Tyrosine + 32 L-Threonine + 9 L-Cysteine + 59 L-Leucine + 18 L-Histidine + 51 L-Valine + 35 L-Proline + 37 L-Isoleucine  (cytoplasm)

13774. PAS_chr3_0841 folding into c
   PAS_chr3_0841_peptide -> PAS_chr3_0841_folding  (cytoplasm)

13775. PAS_chr3_0841 Misfolding
   PAS_chr3_0841_folding -> PAS_chr3_0841_misfolding  (cytoplasm)

13776. PAS_chr3_0841 Misfolding
   PAS_chr3_0841_misfolding -> PAS_chr3_0841_subunit  (cytoplasm)

13777. r_PAS_chr3_0841_subunit_degradation
   790 H2O + 790 ATP + PAS_chr3_0841_subunit -> 790 H+ + 790 Phosphate + 14 L-Glutamine + 43 L-Glutamate + 790 ADP + 4 L-Methionine + 49 L-Serine + 57 L-Alanine + 43 L-Aspartate + 54 Glycine + 21 L-Asparagine + 13 L-Arginine + 3 L-Tryptophan + 21 L-Phenylalanine + 55 L-Lysine + 15 L-Tyrosine + 36 L-Threonine + 2 L-Cysteine + 70 L-Leucine + 14 L-Histidine + 39 L-Valine + 16 L-Proline + 40 L-Isoleucine  (cytoplasm)

13778. PAS_chr3_0842 folding into c
   PAS_chr3_0842_peptide -> PAS_chr3_0842_folding  (cytoplasm)

13779. PAS_chr3_0842 Misfolding
   PAS_chr3_0842_folding -> PAS_chr3_0842_misfolding  (cytoplasm)

13780. PAS_chr3_0842 Misfolding
   PAS_chr3_0842_misfolding -> PAS_chr3_0842_subunit  (cytoplasm)

13781. r_PAS_chr3_0842_subunit_degradation
   718 H2O + 718 ATP + PAS_chr3_0842_subunit -> 718 H+ + 718 Phosphate + 16 L-Glutamine + 35 L-Glutamate + 718 ADP + 8 L-Methionine + 39 L-Serine + 46 L-Alanine + 34 L-Aspartate + 32 Glycine + 24 L-Asparagine + 13 L-Arginine + 6 L-Tryptophan + 23 L-Phenylalanine + 39 L-Lysine + 23 L-Tyrosine + 32 L-Threonine + 9 L-Cysteine + 53 L-Leucine + 19 L-Histidine + 35 L-Valine + 23 L-Proline + 45 L-Isoleucine  (cytoplasm)

13782. PAS_chr3_0843 folding into c
   PAS_chr3_0843_peptide -> PAS_chr3_0843_folding  (cytoplasm)

13783. PAS_chr3_0843 Misfolding
   PAS_chr3_0843_folding -> PAS_chr3_0843_misfolding  (cytoplasm)

13784. PAS_chr3_0843 Misfolding
   PAS_chr3_0843_misfolding -> PAS_chr3_0843_subunit  (cytoplasm)

13785. r_PAS_chr3_0843_subunit_degradation
   728 H2O + 728 ATP + PAS_chr3_0843_subunit -> 728 H+ + 728 Phosphate + 17 L-Glutamine + 34 L-Glutamate + 728 ADP + 12 L-Methionine + 29 L-Serine + 56 L-Alanine + 33 L-Aspartate + 49 Glycine + 29 L-Asparagine + 24 L-Arginine + L-Tryptophan + 20 L-Phenylalanine + 30 L-Lysine + 17 L-Tyrosine + 42 L-Threonine + 5 L-Cysteine + 36 L-Leucine + 12 L-Histidine + 54 L-Valine + 21 L-Proline + 40 L-Isoleucine  (cytoplasm)

13786. PAS_chr3_0859_Post_translation_PSTA_sec_RAC_complex
   PAS_chr3_0859_peptide -> PAS_chr3_0859_translocate_1  (cytoplasm)

13787. PAS_chr3_0859_Post_translation_PSTA_sec_Ssa1_Ydj1_Snl1_complex
   H2O + ATP + PAS_chr3_0859_translocate_1 -> H+ + Phosphate + ADP + PAS_chr3_0859_translocate_2  (cytoplasm)

13788. PAS_chr3_0859_Post_translation_PSTA_sec_SEC61SEC63C_complex
   PAS_chr3_0859_translocate_2 -> PAS_chr3_0859_translocate_3  (cytoplasm)

13789. PAS_chr3_0867 folding into c
   PAS_chr3_0867_peptide -> PAS_chr3_0867_folding  (cytoplasm)

13790. PAS_chr3_0867 Misfolding
   PAS_chr3_0867_folding -> PAS_chr3_0867_misfolding  (cytoplasm)

13791. PAS_chr3_0867 Misfolding
   PAS_chr3_0867_misfolding -> PAS_chr3_0867_subunit  (cytoplasm)

13792. r_PAS_chr3_0867_subunit_degradation
   388 H2O + 388 ATP + PAS_chr3_0867_subunit -> 388 H+ + 388 Phosphate + 10 L-Glutamine + 11 L-Glutamate + 388 ADP + 5 L-Methionine + 31 L-Serine + 18 L-Alanine + 19 L-Aspartate + 25 Glycine + 16 L-Asparagine + 3 L-Arginine + 4 L-Tryptophan + 21 L-Phenylalanine + 24 L-Lysine + 18 L-Tyrosine + 16 L-Threonine + 2 L-Cysteine + 26 L-Leucine + 9 L-Histidine + 15 L-Valine + 15 L-Proline + 12 L-Isoleucine  (cytoplasm)

13793. PAS_chr3_0870 folding into c
   PAS_chr3_0870_peptide -> PAS_chr3_0870_folding  (cytoplasm)

13794. PAS_chr3_0870 Misfolding
   PAS_chr3_0870_folding -> PAS_chr3_0870_misfolding  (cytoplasm)

13795. PAS_chr3_0870 Misfolding
   PAS_chr3_0870_misfolding -> PAS_chr3_0870_subunit  (cytoplasm)

13796. r_PAS_chr3_0870_subunit_degradation
   473 H2O + 473 ATP + PAS_chr3_0870_subunit -> 473 H+ + 473 Phosphate + 5 L-Glutamine + 25 L-Glutamate + 473 ADP + 7 L-Methionine + 20 L-Serine + 22 L-Alanine + 19 L-Aspartate + 28 Glycine + 18 L-Asparagine + 11 L-Arginine + 4 L-Tryptophan + 11 L-Phenylalanine + 29 L-Lysine + 11 L-Tyrosine + 19 L-Threonine + 5 L-Cysteine + 31 L-Leucine + 6 L-Histidine + 41 L-Valine + 23 L-Proline + 30 L-Isoleucine  (cytoplasm)

13797. PAS_chr3_0876 folding into c
   PAS_chr3_0876_peptide -> PAS_chr3_0876_folding  (cytoplasm)

13798. PAS_chr3_0876 Misfolding
   PAS_chr3_0876_folding -> PAS_chr3_0876_misfolding  (cytoplasm)

13799. PAS_chr3_0876 Misfolding
   PAS_chr3_0876_misfolding -> PAS_chr3_0876_subunit  (cytoplasm)

13800. r_PAS_chr3_0876_subunit_degradation
   499 H2O + 499 ATP + PAS_chr3_0876_subunit -> 499 H+ + 499 Phosphate + 14 L-Glutamine + 22 L-Glutamate + 499 ADP + 6 L-Methionine + 25 L-Serine + 30 L-Alanine + 27 L-Aspartate + 30 Glycine + 7 L-Asparagine + 13 L-Arginine + 4 L-Tryptophan + 13 L-Phenylalanine + 29 L-Lysine + 15 L-Tyrosine + 27 L-Threonine + 5 L-Cysteine + 34 L-Leucine + 14 L-Histidine + 29 L-Valine + 15 L-Proline + 26 L-Isoleucine  (cytoplasm)

13801. PAS_chr3_0881 folding into c
   PAS_chr3_0881_peptide -> PAS_chr3_0881_folding  (cytoplasm)

13802. PAS_chr3_0881 Misfolding
   PAS_chr3_0881_folding -> PAS_chr3_0881_misfolding  (cytoplasm)

13803. PAS_chr3_0881 Misfolding
   PAS_chr3_0881_misfolding -> PAS_chr3_0881_subunit  (cytoplasm)

13804. r_PAS_chr3_0881_subunit_degradation
   535 H2O + 535 ATP + PAS_chr3_0881_subunit -> 535 H+ + 535 Phosphate + 21 L-Glutamine + 32 L-Glutamate + 535 ADP + 8 L-Methionine + 31 L-Serine + 24 L-Alanine + 30 L-Aspartate + 21 Glycine + 12 L-Asparagine + 32 L-Arginine + 12 L-Phenylalanine + 23 L-Lysine + 10 L-Tyrosine + 20 L-Threonine + 46 L-Leucine + 5 L-Histidine + 29 L-Valine + 20 L-Proline + 37 L-Isoleucine  (cytoplasm)

13805. PAS_chr3_0882_Post_translation_PSTA_sec_RAC_complex
   PAS_chr3_0882_peptide -> PAS_chr3_0882_translocate_1  (cytoplasm)

13806. PAS_chr3_0882_Post_translation_PSTA_sec_Ssa1_Ydj1_Snl1_complex
   H2O + ATP + PAS_chr3_0882_translocate_1 -> H+ + Phosphate + ADP + PAS_chr3_0882_translocate_2  (cytoplasm)

13807. PAS_chr3_0882_Post_translation_PSTA_sec_SEC61SEC63C_complex
   PAS_chr3_0882_translocate_2 -> PAS_chr3_0882_translocate_3  (cytoplasm)

13808. PAS_chr3_0882_ERNG_NG_OSTC_complex ER N-glycosylation
   2 (Glc)3(GlcNAc)2(Man)9(PP-Dol)1 + PAS_chr3_0882 -> 2 Dolichyl phosphate + PAS_chr3_0882_G3M9  (endoplasmic reticulum)

13809. PAS_chr3_0882_ERNG_FLI_NG_Cwh41p_complex ER Glycan trimming I
   2 H2O + PAS_chr3_0882_G3M9 -> 2 D-Glucose + PAS_chr3_0882_G2M9  (endoplasmic reticulum)

13810. PAS_chr3_0882_ERNG_FLII_NG_Rot2p_complex ER Glycan trimming II
   2 H2O + PAS_chr3_0882_G2M9 -> 2 D-Glucose + PAS_chr3_0882_G1M9  (endoplasmic reticulum)

13811. PAS_chr3_0882_ERNG_FLIII_NG_Rot2p_complex ER Glycan trimming III
   2 H2O + PAS_chr3_0882_G1M9 -> 2 D-Glucose + PAS_chr3_0882_M9  (endoplasmic reticulum)

13812. PAS_chr3_0882_ERNG_FLIV_NG_Mns1p_complex ER demanosylation I
   2 H2O + PAS_chr3_0882_M9 -> 2 D-Mannose + PAS_chr3_0882_M8  (endoplasmic reticulum)

13813. PAS_chr3_0882_M8_COPII_TransM_ERGL1B_sec_Sec12p_Sar1p_Sec23p_Sec24p_Bet1p_Bos1p_complex Pre budding complex forming for soluble proteins
   H2O + GTP + PAS_chr3_0882_M8 -> Phosphate + H+ + GDP + PAS_chr3_0882_M8_COP_coated  (endoplasmic reticulum)

13814. PAS_chr3_0882_M8_COPII_TransM_ERGL1B_sec_Sec12p_Sar1p_Shl23p_Lst1p_Bet1p_Bos1p_complex Pre budding complex forming for soluble proteins
   H2O + GTP + PAS_chr3_0882_M8 -> Phosphate + H+ + GDP + PAS_chr3_0882_M8_COP_coated  (endoplasmic reticulum)

13815. PAS chr3 0882 M9 ERAD misfold sec Kar2p complex
   12 ATP + 12 H2O + PAS_chr3_0882_M9 -> 12 ADP + 12 Phosphate + 12 H+ + PAS_chr3_0882_M9_misf  (endoplasmic reticulum)

13816. PAS chr3 0882 M9 ERAD2B
   PAS_chr3_0882_M9_misf -> PAS_chr3_0882_M9_misf_G1  (endoplasmic reticulum)

13817. PAS_chr3_0882_M9_ER demanosylation_s_ERAD3A_sec_Mns1p_complex
   2 H2O + PAS_chr3_0882_M9_misf_G1 -> 2 D-Mannose + PAS_chr3_0882_M9_misf_G2  (endoplasmic reticulum)

13818. PAS_chr3_0882_M9_ERNG_FL_NG_Htm1p_Pdi1P complex ER demanosylation
   2 H2O + PAS_chr3_0882_M9_misf_G2 -> 2 D-Mannose + PAS_chr3_0882_M9_misf_G3  (endoplasmic reticulum)

13819. PAS chr3 0882 M9 GPImisfoldII
   PAS_chr3_0882_M9_misf_G3 -> PAS_chr3_0882_M9_misf_G4  (endoplasmic reticulum)

13820. PAS chr3 0882 M9 sec Ubc6p Ubc7p Hrd1p Hrd3p Der1p complex
   PAS_chr3_0882_M9_misf_G4 -> PAS_chr3_0882_M9_misf_G5  (endoplasmic reticulum)

13821. PAS chr3 0882 M9 ERADM2 sec Ubc6p Ubc7p Doa10p complex
   PAS_chr3_0882_M9_misf_G4 -> PAS_chr3_0882_M9_misf_G5  (endoplasmic reticulum)

13822. PAS chr3 0882 M9 cycle accumulation
   PAS_chr3_0882_M9_misf -> PAS_chr3_0882_M9_misf2  (endoplasmic reticulum)

13823. PAS chr3 0882 M9 cycle accumulation sec acc kar2p complex
   120 ATP + 120 H2O + PAS_chr3_0882_M9_misf2 -> 120 ADP + 120 Phosphate + 120 H+ + PAS_chr3_0882_M9_misfolding_acc  (endoplasmic reticulum)

13824. PAS_chr3_0887 folding into c
   PAS_chr3_0887_peptide -> PAS_chr3_0887_folding  (cytoplasm)

13825. PAS_chr3_0887 Misfolding
   PAS_chr3_0887_folding -> PAS_chr3_0887_misfolding  (cytoplasm)

13826. PAS_chr3_0887 Misfolding
   PAS_chr3_0887_misfolding -> PAS_chr3_0887_subunit  (cytoplasm)

13827. r_PAS_chr3_0887_subunit_degradation
   271 H2O + 271 ATP + PAS_chr3_0887_subunit -> 271 H+ + 271 Phosphate + 9 L-Glutamine + 20 L-Glutamate + 271 ADP + 3 L-Methionine + 10 L-Serine + 17 L-Alanine + 13 L-Aspartate + 9 Glycine + 8 L-Asparagine + 10 L-Arginine + 3 L-Tryptophan + 7 L-Phenylalanine + 19 L-Lysine + 8 L-Tyrosine + 10 L-Threonine + 2 L-Cysteine + 17 L-Leucine + 4 L-Histidine + 11 L-Valine + 8 L-Proline + 22 L-Isoleucine  (cytoplasm)

13828. PAS_chr3_0890 folding into c
   PAS_chr3_0890_peptide -> PAS_chr3_0890_folding  (cytoplasm)

13829. PAS_chr3_0890 Misfolding
   PAS_chr3_0890_folding -> PAS_chr3_0890_misfolding  (cytoplasm)

13830. PAS_chr3_0890 Misfolding
   PAS_chr3_0890_misfolding -> PAS_chr3_0890_subunit  (cytoplasm)

13831. r_PAS_chr3_0890_subunit_degradation
   578 H2O + 578 ATP + PAS_chr3_0890_subunit -> 578 H+ + 578 Phosphate + 15 L-Glutamine + 27 L-Glutamate + 578 ADP + 12 L-Methionine + 26 L-Serine + 41 L-Alanine + 29 L-Aspartate + 35 Glycine + 16 L-Asparagine + 14 L-Arginine + 4 L-Tryptophan + 19 L-Phenylalanine + 28 L-Lysine + 12 L-Tyrosine + 21 L-Threonine + 10 L-Cysteine + 39 L-Leucine + 13 L-Histidine + 39 L-Valine + 14 L-Proline + 32 L-Isoleucine  (cytoplasm)

13832. PAS_chr3_0891_Post_translation_PSTA_sec_RAC_complex
   PAS_chr3_0891_peptide -> PAS_chr3_0891_translocate_1  (cytoplasm)

13833. PAS_chr3_0891_Post_translation_PSTA_sec_Ssa1_Ydj1_Snl1_complex
   H2O + ATP + PAS_chr3_0891_translocate_1 -> H+ + Phosphate + ADP + PAS_chr3_0891_translocate_2  (cytoplasm)

13834. PAS_chr3_0891_Post_translation_PSTA_sec_SEC61SEC63C_complex
   PAS_chr3_0891_translocate_2 -> PAS_chr3_0891_translocate_3  (cytoplasm)

13835. PAS_chr3_0899 folding into c
   PAS_chr3_0899_peptide -> PAS_chr3_0899_folding  (cytoplasm)

13836. PAS_chr3_0899 Misfolding
   PAS_chr3_0899_folding -> PAS_chr3_0899_misfolding  (cytoplasm)

13837. PAS_chr3_0899 Misfolding
   PAS_chr3_0899_misfolding -> PAS_chr3_0899_subunit  (cytoplasm)

13838. r_PAS_chr3_0899_subunit_degradation
   460 H2O + 460 ATP + PAS_chr3_0899_subunit -> 460 H+ + 460 Phosphate + 10 L-Glutamine + 21 L-Glutamate + 460 ADP + 5 L-Methionine + 24 L-Serine + 25 L-Alanine + 19 L-Aspartate + 30 Glycine + 12 L-Asparagine + 15 L-Arginine + 2 L-Tryptophan + 9 L-Phenylalanine + 15 L-Lysine + 10 L-Tyrosine + 23 L-Threonine + 5 L-Cysteine + 42 L-Leucine + 8 L-Histidine + 21 L-Valine + 26 L-Proline + 33 L-Isoleucine  (cytoplasm)

13839. PAS_chr3_0907 signal peptide recognition
   PAS_chr3_0907_peptide -> PAS_chr3_0907_translocate_1  (cytoplasm)

13840. PAS_chr3_0907 signal peptide recognition
   PAS_chr3_0907_translocate_1 -> PAS_chr3_0907_translocate_2  (cytoplasm)

13841. Biding of PAS_chr3_0907-SRPC-SRC to the translocator SEC61C SRCPC and SRC dissociation
   2 H2O + 2 GTP + PAS_chr3_0907_translocate_2 -> H+ + 2 Phosphate + 2 GDP + PAS_chr3_0907_translocate_3  (cytoplasm)

13842. Biding of PAS_chr3_0907-SRPC-SRC to the translocator SEC61C alternative SRCPC and SRC dissociation
   2 H2O + 2 GTP + PAS_chr3_0907_translocate_2 -> H+ + 2 Phosphate + 2 GDP + PAS_chr3_0907_translocate_3  (cytoplasm)

13843. PAS_chr3_0907_OG_EROG_Pmt2p_Pmt5p_Pmt1p_Pmt6p_Pmt4p_complex ER O-glycosylation
   Dolichyl phosphate D-mannose + PAS_chr3_0907 -> Dolichyl phosphate + PAS_chr3_0907_OG_M1  (endoplasmic reticulum)

13844. PAS chr3 0907 OG M1 ERAD misfold sec Kar2p complex
   2 ATP + 2 H2O + PAS_chr3_0907_OG_M1 -> 2 ADP + 2 Phosphate + 2 H+ + PAS_chr3_0907_OG_M1_misf  (endoplasmic reticulum)

13845. PAS chr3 0907 OG M1 ERAD2B
   PAS_chr3_0907_OG_M1_misf -> PAS_chr3_0907_OG_M1_misf_G1  (endoplasmic reticulum)

13846. PAS_chr3_0907_OG_M1_ER no real function3
   PAS_chr3_0907_OG_M1_misf_G1 -> PAS_chr3_0907_OG_M1_misf_G2  (endoplasmic reticulum)

13847. PAS_chr3_0907_OG_M1_ER no real function4
   PAS_chr3_0907_OG_M1_misf_G2 -> PAS_chr3_0907_OG_M1_misf_G3  (endoplasmic reticulum)

13848. PAS chr3 0907 OG M1 GPImisfoldII
   PAS_chr3_0907_OG_M1_misf_G3 -> PAS_chr3_0907_OG_M1_misf_G4  (endoplasmic reticulum)

13849. PAS_chr3_0907_OG_M1_Survaliancecplx formation of misfoled protein_Yos9p_Hrd3p_Hrd1p_Usa1p_Der1p
   PAS_chr3_0907_OG_M1_misf_G4 -> PAS_chr3_0907_OG_M1_misf_G5  (endoplasmic reticulum)

13850. PAS chr3 0907 OG M1 cycle accumulation
   PAS_chr3_0907_OG_M1_misf -> PAS_chr3_0907_OG_M1_misf2  (endoplasmic reticulum)

13851. PAS chr3 0907 OG M1 cycle accumulation sec acc kar2p complex
   20 ATP + 20 H2O + PAS_chr3_0907_OG_M1_misf2 -> 20 ADP + 20 Phosphate + 20 H+ + PAS_chr3_0907_OG_M1_misfolding_acc  (endoplasmic reticulum)

13852. PAS_chr3_0907_OG_M1_COPII_TransM_ERGL1B_sec_Sec12p_Sar1p_Sec23p_Sec24p_Bet1p_Bos1p_complex Pre budding complex forming for soluble proteins
   H2O + GTP + PAS_chr3_0907_OG_M1 -> Phosphate + H+ + GDP + PAS_chr3_0907_OG_M1_COP_coated  (endoplasmic reticulum)

13853. PAS_chr3_0907_OG_M1_COPII_TransM_ERGL1B_sec_Sec12p_Sar1p_Shl23p_Lst1p_Bet1p_Bos1p_complex Pre budding complex forming for soluble proteins
   H2O + GTP + PAS_chr3_0907_OG_M1 -> Phosphate + H+ + GDP + PAS_chr3_0907_OG_M1_COP_coated  (endoplasmic reticulum)

13854. PAS_chr3_0911_Post_translation_PSTA_sec_RAC_complex
   PAS_chr3_0911_peptide -> PAS_chr3_0911_translocate_1  (cytoplasm)

13855. PAS_chr3_0911_Post_translation_PSTA_sec_Ssa1_Ydj1_Snl1_complex
   H2O + ATP + PAS_chr3_0911_translocate_1 -> H+ + Phosphate + ADP + PAS_chr3_0911_translocate_2  (cytoplasm)

13856. PAS_chr3_0911_Post_translation_PSTA_sec_SEC61SEC63C_complex
   PAS_chr3_0911_translocate_2 -> PAS_chr3_0911_translocate_3  (cytoplasm)

13857. PAS_chr3_0911_OG_EROG_Pmt2p_Pmt5p_Pmt1p_Pmt6p_Pmt4p_complex ER O-glycosylation
   Dolichyl phosphate D-mannose + PAS_chr3_0911 -> Dolichyl phosphate + PAS_chr3_0911_OG_M1  (endoplasmic reticulum)

13858. PAS chr3 0911 OG M1 ERAD misfold sec Kar2p complex
   2 ATP + 2 H2O + PAS_chr3_0911_OG_M1 -> 2 ADP + 2 Phosphate + 2 H+ + PAS_chr3_0911_OG_M1_misf  (endoplasmic reticulum)

13859. PAS chr3 0911 OG M1 ERAD2B
   PAS_chr3_0911_OG_M1_misf -> PAS_chr3_0911_OG_M1_misf_G1  (endoplasmic reticulum)

13860. PAS_chr3_0911_OG_M1_ER no real function3
   PAS_chr3_0911_OG_M1_misf_G1 -> PAS_chr3_0911_OG_M1_misf_G2  (endoplasmic reticulum)

13861. PAS_chr3_0911_OG_M1_ER no real function4
   PAS_chr3_0911_OG_M1_misf_G2 -> PAS_chr3_0911_OG_M1_misf_G3  (endoplasmic reticulum)

13862. PAS chr3 0911 OG M1 GPImisfoldII
   PAS_chr3_0911_OG_M1_misf_G3 -> PAS_chr3_0911_OG_M1_misf_G4  (endoplasmic reticulum)

13863. PAS_chr3_0911_OG_M1_Survaliancecplx formation of misfoled protein_Yos9p_Hrd3p_Hrd1p_Usa1p_Der1p
   PAS_chr3_0911_OG_M1_misf_G4 -> PAS_chr3_0911_OG_M1_misf_G5  (endoplasmic reticulum)

13864. PAS chr3 0911 OG M1 cycle accumulation
   PAS_chr3_0911_OG_M1_misf -> PAS_chr3_0911_OG_M1_misf2  (endoplasmic reticulum)

13865. PAS chr3 0911 OG M1 cycle accumulation sec acc kar2p complex
   20 ATP + 20 H2O + PAS_chr3_0911_OG_M1_misf2 -> 20 ADP + 20 Phosphate + 20 H+ + PAS_chr3_0911_OG_M1_misfolding_acc  (endoplasmic reticulum)